A KEGG organism pathway
Organism: Campylobacter fetus subsp. testudinum 03-427 (Prokaryotes > Bacteria > Campylobacterota > Campylobacter)
The steps and any description are KEGG's general ones. This genome's genes are matched to them by orthology.

[Genes]
- dnaQ (CFT03427_0863): DNA polymerase III, epsilon subunit [K02342; EC 2.7.7.7]
- dnaE (CFT03427_1216): DNA polymerase III, alpha subunit [K02337; EC 2.7.7.7]
- dnaX (CFT03427_1386): DNA polymerase III, gamma and tau subunits [K02343; EC 2.7.7.7]
- holB (CFT03427_1091): DNA polymerase III, delta prime subunit [K02341; EC 2.7.7.7]
- holA (CFT03427_1107): DNA polymerase III, delta subunit [K02340; EC 2.7.7.7]
- dnaN (CFT03427_0002): DNA polymerase III, beta subunit [K02338; EC 2.7.7.7]
- dnaB (CFT03427_0972): replicative DNA helicase [K02314; EC 5.6.2.3]
- dnaG (CFT03427_1689): DNA primase [K02316; EC 2.7.7.101]
- ssb (CFT03427_1109): single-strand DNA binding protein [K03111]
- rnhA (CFT03427_1687): ribonuclease HI [K03469; EC 3.1.26.4]
- rnhB (CFT03427_0015): ribonuclease HII [K03470; EC 3.1.26.4]
- ligA (CFT03427_1089): DNA ligase, NAD-dependent [K01972; EC 6.5.1.2]

The pathway described above: DNA replication - Campylobacter fetus subsp. testudinum 03-427
KEGG pathway camp03030
Class: Genetic Information Processing > Replication and repair
